One subsystem of ecModel (SysBioChalmers/EnzymeConstrained_humanModels), a genome-scale metabolic model of Homo sapiens: 425 reactions and 6 genes (part 1 of 2).

1. HMR_0160
   L-carnitine [cytosol] + O-butanoylcarnitine [mitochondria] => L-carnitine [mitochondria] + O-butanoylcarnitine [cytosol]
   Genes: SLC25A20

2. HMR_0162
   L-carnitine [mitochondria] + L-octanoylcarnitine [cytosol] => L-carnitine [cytosol] + L-octanoylcarnitine [mitochondria]
   Genes: SLC25A20

3. HMR_2596
   L-carnitine [cytosol] + O-propanoylcarnitine [mitochondria] => L-carnitine [mitochondria] + O-propanoylcarnitine [cytosol]
   Genes: SLC25A20 or SLC25A29

4. HMR_2592
   L-carnitine [mitochondria] + O-acetylcarnitine [cytosol] => L-carnitine [cytosol] + O-acetylcarnitine [mitochondria]
   Genes: SLC25A20 or SLC25A29

5. HMR 2603
   dodecanoylcarnitine [mitochondria] + L-carnitine [cytosol] => dodecanoylcarnitine [cytosol] + L-carnitine [mitochondria]
   Genes: SLC25A20 or SLC25A29 or SLC22A4

6. (reversible)
   dodecanoylcarnitine [cytosol] + L-carnitine [mitochondria] => dodecanoylcarnitine [mitochondria] + L-carnitine [cytosol]
   Genes: SLC25A20 or SLC25A29 or SLC22A4

7. (arm)
   CoA + dodecanoylcarnitine => pmet_HMR_2604  (mitochondria)
   Genes: CRAT or CPT2

8. (No1)
   7.215e-06 prot_P43155 [extracellular] + pmet_HMR_2604 [mitochondria] => lauroyl-CoA [mitochondria] + L-carnitine [mitochondria]
   Genes: CRAT

9. (reversible) (arm)
   lauroyl-CoA + L-carnitine => pmet_HMR_2604_REV  (mitochondria)
   Genes: CRAT or CPT2

10. (reversible) (No1)
   7.215e-06 prot_P43155 [extracellular] + pmet_HMR_2604_REV [mitochondria] => CoA [mitochondria] + dodecanoylcarnitine [mitochondria]
   Genes: CRAT

11. (reversible) (No2)
   0.0057438 prot_P23786 [extracellular] + pmet_HMR_2604_REV [mitochondria] => CoA [mitochondria] + dodecanoylcarnitine [mitochondria]
   Genes: CPT2

12. HMR_2600
   L-carnitine [mitochondria] + malonyl-carnitin [cytosol] => L-carnitine [cytosol] + malonyl-carnitin [mitochondria]
   Genes: SLC25A20 or SLC25A29 or SLC22A4

13. HMR_2606
   L-carnitine [cytosol] + tridecanoylcarnitine [mitochondria] => L-carnitine [mitochondria] + tridecanoylcarnitine [cytosol]
   Genes: SLC25A20 or SLC25A29 or SLC22A4

14. HMR 2667
   (9E)-octadecenoylcarnitine [cytosol] + L-carnitine [mitochondria] => (9E)-octadecenoylcarnitine [mitochondria] + L-carnitine [cytosol]
   Genes: SLC25A20 or SLC25A29 or SLC22A4

15. (reversible)
   (9E)-octadecenoylcarnitine [mitochondria] + L-carnitine [cytosol] => (9E)-octadecenoylcarnitine [cytosol] + L-carnitine [mitochondria]
   Genes: SLC25A20 or SLC25A29 or SLC22A4

16. HMR 2673
   (6Z,9Z)-octadecadienoylcarnitine [cytosol] + L-carnitine [mitochondria] => (6Z,9Z)-octadecadienoylcarnitine [mitochondria] + L-carnitine [cytosol]
   Genes: SLC25A20 or SLC25A29 or SLC22A4

17. (reversible)
   (6Z,9Z)-octadecadienoylcarnitine [mitochondria] + L-carnitine [cytosol] => (6Z,9Z)-octadecadienoylcarnitine [cytosol] + L-carnitine [mitochondria]
   Genes: SLC25A20 or SLC25A29 or SLC22A4

18. HMR 2691
   (8Z,11Z)-eicosadienoylcarnitine [cytosol] + L-carnitine [mitochondria] => (8Z,11Z)-eicosadienoylcarnitine [mitochondria] + L-carnitine [cytosol]
   Genes: SLC25A20 or SLC25A29 or SLC22A4

19. (reversible)
   (8Z,11Z)-eicosadienoylcarnitine [mitochondria] + L-carnitine [cytosol] => (8Z,11Z)-eicosadienoylcarnitine [cytosol] + L-carnitine [mitochondria]
   Genes: SLC25A20 or SLC25A29 or SLC22A4

20. HMR 2695
   (5Z,8Z,11Z)-eicosatrienoylcarnitine [cytosol] + L-carnitine [mitochondria] => (5Z,8Z,11Z)-eicosatrienoylcarnitine [mitochondria] + L-carnitine [cytosol]
   Genes: SLC25A20 or SLC25A29 or SLC22A4

21. (reversible)
   (5Z,8Z,11Z)-eicosatrienoylcarnitine [mitochondria] + L-carnitine [cytosol] => (5Z,8Z,11Z)-eicosatrienoylcarnitine [cytosol] + L-carnitine [mitochondria]
   Genes: SLC25A20 or SLC25A29 or SLC22A4

22. HMR 2715
   (6Z,9Z,12Z,15Z)-octadecatetraenoylcarnitine [cytosol] + L-carnitine [mitochondria] => (6Z,9Z,12Z,15Z)-octadecatetraenoylcarnitine [mitochondria] + L-carnitine [cytosol]
   Genes: SLC25A20 or SLC25A29 or SLC22A4

23. (reversible)
   (6Z,9Z,12Z,15Z)-octadecatetraenoylcarnitine [mitochondria] + L-carnitine [cytosol] => (6Z,9Z,12Z,15Z)-octadecatetraenoylcarnitine [cytosol] + L-carnitine [mitochondria]
   Genes: SLC25A20 or SLC25A29 or SLC22A4

24. HMR 2718
   (8Z,11Z,14Z,17Z)-eicosatetraenoylcarnitine [cytosol] + L-carnitine [mitochondria] => (8Z,11Z,14Z,17Z)-eicosatetraenoylcarnitine [mitochondria] + L-carnitine [cytosol]
   Genes: SLC25A20 or SLC25A29 or SLC22A4

25. (reversible)
   (8Z,11Z,14Z,17Z)-eicosatetraenoylcarnitine [mitochondria] + L-carnitine [cytosol] => (8Z,11Z,14Z,17Z)-eicosatetraenoylcarnitine [cytosol] + L-carnitine [mitochondria]
   Genes: SLC25A20 or SLC25A29 or SLC22A4

26. HMR 2722
   (5Z,8Z,11Z,14Z,17Z)-eicosapentaenoylcarnitine [cytosol] + L-carnitine [mitochondria] => (5Z,8Z,11Z,14Z,17Z)-eicosapentaenoylcarnitine [mitochondria] + L-carnitine [cytosol]
   Genes: SLC25A20 or SLC25A29 or SLC22A4

27. (reversible)
   (5Z,8Z,11Z,14Z,17Z)-eicosapentaenoylcarnitine [mitochondria] + L-carnitine [cytosol] => (5Z,8Z,11Z,14Z,17Z)-eicosapentaenoylcarnitine [cytosol] + L-carnitine [mitochondria]
   Genes: SLC25A20 or SLC25A29 or SLC22A4

28. HMR 2727
   (7Z,10Z,13Z,16Z,19Z)-docosapentaenoylcarnitine [cytosol] + L-carnitine [mitochondria] => (7Z,10Z,13Z,16Z,19Z)-docosapentaenoylcarnitine [mitochondria] + L-carnitine [cytosol]
   Genes: SLC25A20 or SLC25A29 or SLC22A4

29. (reversible)
   (7Z,10Z,13Z,16Z,19Z)-docosapentaenoylcarnitine [mitochondria] + L-carnitine [cytosol] => (7Z,10Z,13Z,16Z,19Z)-docosapentaenoylcarnitine [cytosol] + L-carnitine [mitochondria]
   Genes: SLC25A20 or SLC25A29 or SLC22A4

30. HMR 2734
   (11Z,14Z,17Z)-eicosatrienoylcarnitine [cytosol] + L-carnitine [mitochondria] => (11Z,14Z,17Z)-eicosatrienoylcarnitine [mitochondria] + L-carnitine [cytosol]
   Genes: SLC25A20 or SLC25A29 or SLC22A4

31. (reversible)
   (11Z,14Z,17Z)-eicosatrienoylcarnitine [mitochondria] + L-carnitine [cytosol] => (11Z,14Z,17Z)-eicosatrienoylcarnitine [cytosol] + L-carnitine [mitochondria]
   Genes: SLC25A20 or SLC25A29 or SLC22A4

32. HMR 2737
   13,16,19-docosatrienoylcarnitine [cytosol] + L-carnitine [mitochondria] => 13,16,19-docosatrienoylcarnitine [mitochondria] + L-carnitine [cytosol]
   Genes: SLC25A20 or SLC25A29 or SLC22A4

33. (reversible)
   13,16,19-docosatrienoylcarnitine [mitochondria] + L-carnitine [cytosol] => 13,16,19-docosatrienoylcarnitine [cytosol] + L-carnitine [mitochondria]
   Genes: SLC25A20 or SLC25A29 or SLC22A4

34. HMR 2740
   10,13,16,19-docosatetraenoylcarnitine [cytosol] + L-carnitine [mitochondria] => 10,13,16,19-docosatetraenoylcarnitine [mitochondria] + L-carnitine [cytosol]
   Genes: SLC25A20 or SLC25A29 or SLC22A4

35. (reversible)
   10,13,16,19-docosatetraenoylcarnitine [mitochondria] + L-carnitine [cytosol] => 10,13,16,19-docosatetraenoylcarnitine [cytosol] + L-carnitine [mitochondria]
   Genes: SLC25A20 or SLC25A29 or SLC22A4

36. HMR 2764
   (4Z,7Z,10Z,13Z,16Z)-docosapentaenoylcarnitine [cytosol] + L-carnitine [mitochondria] => (4Z,7Z,10Z,13Z,16Z)-docosapentaenoylcarnitine [mitochondria] + L-carnitine [cytosol]
   Genes: SLC25A20 or SLC25A29 or SLC22A4

37. (reversible)
   (4Z,7Z,10Z,13Z,16Z)-docosapentaenoylcarnitine [mitochondria] + L-carnitine [cytosol] => (4Z,7Z,10Z,13Z,16Z)-docosapentaenoylcarnitine [cytosol] + L-carnitine [mitochondria]
   Genes: SLC25A20 or SLC25A29 or SLC22A4

38. HMR 2772
   (13Z,16Z)-docosadienoylcarnitine [cytosol] + L-carnitine [mitochondria] => (13Z,16Z)-docosadienoylcarnitine [mitochondria] + L-carnitine [cytosol]
   Genes: SLC25A20 or SLC25A29 or SLC22A4

39. (reversible)
   (13Z,16Z)-docosadienoylcarnitine [mitochondria] + L-carnitine [cytosol] => (13Z,16Z)-docosadienoylcarnitine [cytosol] + L-carnitine [mitochondria]
   Genes: SLC25A20 or SLC25A29 or SLC22A4

40. HMR 2775
   10,13,16-docosatrienoylcarnitine [cytosol] + L-carnitine [mitochondria] => 10,13,16-docosatrienoylcarnitine [mitochondria] + L-carnitine [cytosol]
   Genes: SLC25A20 or SLC25A29 or SLC22A4

41. (reversible)
   10,13,16-docosatrienoylcarnitine [mitochondria] + L-carnitine [cytosol] => 10,13,16-docosatrienoylcarnitine [cytosol] + L-carnitine [mitochondria]
   Genes: SLC25A20 or SLC25A29 or SLC22A4

42. HMR_3519
   4(R),8-dimethyl-nonanoyl-CoA + L-carnitine => 4,8-dimethylnonanoylcarnitine + CoA  (mitochondria)

43. (reversible)
   4,8-dimethylnonanoylcarnitine + CoA => 4(R),8-dimethyl-nonanoyl-CoA + L-carnitine  (mitochondria)

44. (reversible)
   L-carnitine [mitochondria] + O-butanoylcarnitine [cytosol] => L-carnitine [cytosol] + O-butanoylcarnitine [mitochondria]
   Genes: SLC25A20

45. HMR 2609
   L-carnitine [cytosol] + tetradecanoylcarnitine [mitochondria] => L-carnitine [mitochondria] + tetradecanoylcarnitine [cytosol]
   Genes: SLC25A20 or SLC25A29 or SLC22A4

46. (reversible)
   L-carnitine [mitochondria] + O-propanoylcarnitine [cytosol] => L-carnitine [cytosol] + O-propanoylcarnitine [mitochondria]
   Genes: SLC25A20 or SLC25A29

47. HMR_2612
   L-carnitine [cytosol] + tetradecenoylcarnitine(5) [mitochondria] => L-carnitine [mitochondria] + tetradecenoylcarnitine(5) [cytosol]
   Genes: SLC25A20 or SLC25A29 or SLC22A4

48. (reversible)
   L-carnitine [mitochondria] + tridecanoylcarnitine [cytosol] => L-carnitine [cytosol] + tridecanoylcarnitine [mitochondria]
   Genes: SLC25A20 or SLC25A29 or SLC22A4

49. HMR_2616
   L-carnitine [cytosol] + tetradecenoylcarnitine(7) [mitochondria] => L-carnitine [mitochondria] + tetradecenoylcarnitine(7) [cytosol]
   Genes: SLC25A20 or SLC25A29 or SLC22A4

50. (reversible)
   L-carnitine [mitochondria] + tetradecanoylcarnitine [cytosol] => L-carnitine [cytosol] + tetradecanoylcarnitine [mitochondria]
   Genes: SLC25A20 or SLC25A29 or SLC22A4

51. HMR 2621
   L-carnitine [cytosol] + tetradecenoylcarnitine(9) [mitochondria] => L-carnitine [mitochondria] + tetradecenoylcarnitine(9) [cytosol]
   Genes: SLC25A20 or SLC25A29 or SLC22A4

52. (reversible)
   L-carnitine [mitochondria] + tetradecenoylcarnitine(5) [cytosol] => L-carnitine [cytosol] + tetradecenoylcarnitine(5) [mitochondria]
   Genes: SLC25A20 or SLC25A29 or SLC22A4

53. HMR 2624
   L-carnitine [cytosol] + pentadecanoylcarnitine [mitochondria] => L-carnitine [mitochondria] + pentadecanoylcarnitine [cytosol]
   Genes: SLC25A20 or SLC25A29 or SLC22A4

54. (reversible)
   L-carnitine [mitochondria] + tetradecenoylcarnitine(7) [cytosol] => L-carnitine [cytosol] + tetradecenoylcarnitine(7) [mitochondria]
   Genes: SLC25A20 or SLC25A29 or SLC22A4

55. HMR_2629
   L-carnitine [cytosol] + L-palmitoylcarnitine [mitochondria] => L-carnitine [mitochondria] + L-palmitoylcarnitine [cytosol]
   Genes: SLC25A20 or SLC25A29 or SLC22A4

56. (reversible)
   L-carnitine [mitochondria] + tetradecenoylcarnitine(9) [cytosol] => L-carnitine [cytosol] + tetradecenoylcarnitine(9) [mitochondria]
   Genes: SLC25A20 or SLC25A29 or SLC22A4

57. HMR 2634
   hexadecenoylcarnitine(9) [mitochondria] + L-carnitine [cytosol] => hexadecenoylcarnitine(9) [cytosol] + L-carnitine [mitochondria]
   Genes: SLC25A20 or SLC25A29 or SLC22A4

58. (reversible)
   hexadecenoylcarnitine(9) [cytosol] + L-carnitine [mitochondria] => hexadecenoylcarnitine(9) [mitochondria] + L-carnitine [cytosol]
   Genes: SLC25A20 or SLC25A29 or SLC22A4

59. (reversible) (arm)
   CoA + hexadecenoylcarnitine(9) => pmet_HMR_2635_REV  (mitochondria)
   Genes: CRAT or CPT2

60. (reversible) (No1)
   7.215e-06 prot_P43155 [extracellular] + pmet_HMR_2635_REV [mitochondria] => 7-hexadecenoyl-CoA [mitochondria] + L-carnitine [mitochondria]
   Genes: CRAT

61. (arm)
   7-hexadecenoyl-CoA + L-carnitine => pmet_HMR_2635  (mitochondria)
   Genes: CRAT or CPT2

62. (No1)
   7.215e-06 prot_P43155 [extracellular] + pmet_HMR_2635 [mitochondria] => CoA [mitochondria] + hexadecenoylcarnitine(9) [mitochondria]
   Genes: CRAT

63. (No2)
   0.0057438 prot_P23786 [extracellular] + pmet_HMR_2635 [mitochondria] => CoA [mitochondria] + hexadecenoylcarnitine(9) [mitochondria]
   Genes: CPT2

64. (reversible)
   L-carnitine [mitochondria] + pentadecanoylcarnitine [cytosol] => L-carnitine [cytosol] + pentadecanoylcarnitine [mitochondria]
   Genes: SLC25A20 or SLC25A29 or SLC22A4

65. HMR_2638
   L-carnitine [cytosol] + palmitoleoyl-carnitine [mitochondria] => L-carnitine [mitochondria] + palmitoleoyl-carnitine [cytosol]
   Genes: SLC25A20 or SLC25A29 or SLC22A4

66. (reversible)
   L-carnitine [mitochondria] + L-palmitoylcarnitine [cytosol] => L-carnitine [cytosol] + L-palmitoylcarnitine [mitochondria]
   Genes: SLC25A20 or SLC25A29 or SLC22A4

67. HMR 2644
   heptadecanoylcarnitine [mitochondria] + L-carnitine [cytosol] => heptadecanoylcarnitine [cytosol] + L-carnitine [mitochondria]
   Genes: SLC25A20 or SLC25A29 or SLC22A4

68. (reversible)
   heptadecanoylcarnitine [cytosol] + L-carnitine [mitochondria] => heptadecanoylcarnitine [mitochondria] + L-carnitine [cytosol]
   Genes: SLC25A20 or SLC25A29 or SLC22A4

69. (arm)
   CoA + heptadecanoylcarnitine => pmet_HMR_2646  (mitochondria)
   Genes: CRAT or CPT2

70. (No1)
   7.215e-06 prot_P43155 [extracellular] + pmet_HMR_2646 [mitochondria] => heptadecanoyl-CoA [mitochondria] + L-carnitine [mitochondria]
   Genes: CRAT

71. (reversible) (arm)
   heptadecanoyl-CoA + L-carnitine => pmet_HMR_2646_REV  (mitochondria)
   Genes: CRAT or CPT2

72. (reversible) (No1)
   7.215e-06 prot_P43155 [extracellular] + pmet_HMR_2646_REV [mitochondria] => CoA [mitochondria] + heptadecanoylcarnitine [mitochondria]
   Genes: CRAT

73. (reversible) (No2)
   0.0057438 prot_P23786 [extracellular] + pmet_HMR_2646_REV [mitochondria] => CoA [mitochondria] + heptadecanoylcarnitine [mitochondria]
   Genes: CPT2

74. (reversible)
   L-carnitine [mitochondria] + palmitoleoyl-carnitine [cytosol] => L-carnitine [cytosol] + palmitoleoyl-carnitine [mitochondria]
   Genes: SLC25A20 or SLC25A29 or SLC22A4

75. HMR 2649
   heptadecenoylcarnitine(7) [mitochondria] + L-carnitine [cytosol] => heptadecenoylcarnitine(7) [cytosol] + L-carnitine [mitochondria]
   Genes: SLC25A20 or SLC25A29 or SLC22A4

76. (reversible)
   heptadecenoylcarnitine(7) [cytosol] + L-carnitine [mitochondria] => heptadecenoylcarnitine(7) [mitochondria] + L-carnitine [cytosol]
   Genes: SLC25A20 or SLC25A29 or SLC22A4

77. (reversible) (arm)
   CoA + heptadecenoylcarnitine(7) => pmet_HMR_2650_REV  (mitochondria)
   Genes: CRAT or CPT2

78. (reversible) (No1)
   7.215e-06 prot_P43155 [extracellular] + pmet_HMR_2650_REV [mitochondria] => (10Z)-heptadecenoyl-CoA [mitochondria] + L-carnitine [mitochondria]
   Genes: CRAT

79. (arm)
   (10Z)-heptadecenoyl-CoA + L-carnitine => pmet_HMR_2650  (mitochondria)
   Genes: CRAT or CPT2

80. (No1)
   7.215e-06 prot_P43155 [extracellular] + pmet_HMR_2650 [mitochondria] => CoA [mitochondria] + heptadecenoylcarnitine(7) [mitochondria]
   Genes: CRAT

81. (No2)
   0.0057438 prot_P23786 [extracellular] + pmet_HMR_2650 [mitochondria] => CoA [mitochondria] + heptadecenoylcarnitine(7) [mitochondria]
   Genes: CPT2

82. (reversible)
   heptadecenoylcarnitine(8) [cytosol] + L-carnitine [mitochondria] => heptadecenoylcarnitine(8) [mitochondria] + L-carnitine [cytosol]
   Genes: SLC25A20 or SLC25A29 or SLC22A4

83. HMR 2652
   heptadecenoylcarnitine(8) [mitochondria] + L-carnitine [cytosol] => heptadecenoylcarnitine(8) [cytosol] + L-carnitine [mitochondria]
   Genes: SLC25A20 or SLC25A29 or SLC22A4

84. (reversible)
   L-carnitine [mitochondria] + stearoylcarnitine [cytosol] => L-carnitine [cytosol] + stearoylcarnitine [mitochondria]
   Genes: SLC25A20 or SLC25A29 or SLC22A4

85. HMR_2655
   L-carnitine [cytosol] + stearoylcarnitine [mitochondria] => L-carnitine [mitochondria] + stearoylcarnitine [cytosol]
   Genes: SLC25A20 or SLC25A29 or SLC22A4

86. (reversible)
   L-carnitine [mitochondria] + octadecenoylcarnitine(5) [cytosol] => L-carnitine [cytosol] + octadecenoylcarnitine(5) [mitochondria]
   Genes: SLC25A20 or SLC25A29 or SLC22A4

87. HMR_2658
   L-carnitine [cytosol] + octadecenoylcarnitine(5) [mitochondria] => L-carnitine [mitochondria] + octadecenoylcarnitine(5) [cytosol]
   Genes: SLC25A20 or SLC25A29 or SLC22A4

88. (reversible)
   L-carnitine [mitochondria] + octadecenoylcarnitine(7) [cytosol] => L-carnitine [cytosol] + octadecenoylcarnitine(7) [mitochondria]
   Genes: SLC25A20 or SLC25A29 or SLC22A4

89. HMR 2661
   L-carnitine [cytosol] + octadecenoylcarnitine(7) [mitochondria] => L-carnitine [mitochondria] + octadecenoylcarnitine(7) [cytosol]
   Genes: SLC25A20 or SLC25A29 or SLC22A4

90. (reversible)
   L-carnitine [mitochondria] + L-oleoylcarnitine [cytosol] => L-carnitine [cytosol] + L-oleoylcarnitine [mitochondria]
   Genes: SLC25A20 or SLC25A29 or SLC22A4

91. HMR_2664
   L-carnitine [cytosol] + L-oleoylcarnitine [mitochondria] => L-carnitine [mitochondria] + L-oleoylcarnitine [cytosol]
   Genes: SLC25A20 or SLC25A29 or SLC22A4

92. (reversible)
   L-carnitine [mitochondria] + octadecenoylcarnitine(11) [cytosol] => L-carnitine [cytosol] + octadecenoylcarnitine(11) [mitochondria]
   Genes: SLC25A20 or SLC25A29 or SLC22A4

93. HMR 2670
   L-carnitine [cytosol] + octadecenoylcarnitine(11) [mitochondria] => L-carnitine [mitochondria] + octadecenoylcarnitine(11) [cytosol]
   Genes: SLC25A20 or SLC25A29 or SLC22A4

94. (reversible)
   L-carnitine [mitochondria] + nonadecanoylcarnitine [cytosol] => L-carnitine [cytosol] + nonadecanoylcarnitine [mitochondria]
   Genes: SLC25A20 or SLC25A29 or SLC22A4

95. HMR 2676
   L-carnitine [cytosol] + nonadecanoylcarnitine [mitochondria] => L-carnitine [mitochondria] + nonadecanoylcarnitine [cytosol]
   Genes: SLC25A20 or SLC25A29 or SLC22A4

96. (reversible)
   eicosanoylcarnitine [cytosol] + L-carnitine [mitochondria] => eicosanoylcarnitine [mitochondria] + L-carnitine [cytosol]
   Genes: SLC25A20 or SLC25A29 or SLC22A4

97. HMR 2679
   eicosanoylcarnitine [mitochondria] + L-carnitine [cytosol] => eicosanoylcarnitine [cytosol] + L-carnitine [mitochondria]
   Genes: SLC25A20 or SLC25A29 or SLC22A4

98. (reversible)
   eicosenoylcarnitine(7) [cytosol] + L-carnitine [mitochondria] => eicosenoylcarnitine(7) [mitochondria] + L-carnitine [cytosol]
   Genes: SLC25A20 or SLC25A29 or SLC22A4

99. HMR 2682
   eicosenoylcarnitine(7) [mitochondria] + L-carnitine [cytosol] => eicosenoylcarnitine(7) [cytosol] + L-carnitine [mitochondria]
   Genes: SLC25A20 or SLC25A29 or SLC22A4

100. (reversible)
   eicosenoylcarnitine(9) [cytosol] + L-carnitine [mitochondria] => eicosenoylcarnitine(9) [mitochondria] + L-carnitine [cytosol]
   Genes: SLC25A20 or SLC25A29 or SLC22A4

101. HMR 2685
   eicosenoylcarnitine(9) [mitochondria] + L-carnitine [cytosol] => eicosenoylcarnitine(9) [cytosol] + L-carnitine [mitochondria]
   Genes: SLC25A20 or SLC25A29 or SLC22A4

102. (reversible)
   eicosenoylcarnitine(11) [cytosol] + L-carnitine [mitochondria] => eicosenoylcarnitine(11) [mitochondria] + L-carnitine [cytosol]
   Genes: SLC25A20 or SLC25A29 or SLC22A4

103. HMR 2688
   eicosenoylcarnitine(11) [mitochondria] + L-carnitine [cytosol] => eicosenoylcarnitine(11) [cytosol] + L-carnitine [mitochondria]
   Genes: SLC25A20 or SLC25A29 or SLC22A4

104. (reversible)
   heneicosanoylcarnitine [cytosol] + L-carnitine [mitochondria] => heneicosanoylcarnitine [mitochondria] + L-carnitine [cytosol]
   Genes: SLC25A20 or SLC25A29 or SLC22A4

105. HMR 2700
   heneicosanoylcarnitine [mitochondria] + L-carnitine [cytosol] => heneicosanoylcarnitine [cytosol] + L-carnitine [mitochondria]
   Genes: SLC25A20 or SLC25A29 or SLC22A4

106. (reversible)
   docosanoylcarnitine [cytosol] + L-carnitine [mitochondria] => docosanoylcarnitine [mitochondria] + L-carnitine [cytosol]
   Genes: SLC25A20 or SLC25A29 or SLC22A4

107. HMR 2703
   docosanoylcarnitine [mitochondria] + L-carnitine [cytosol] => docosanoylcarnitine [cytosol] + L-carnitine [mitochondria]
   Genes: SLC25A20 or SLC25A29 or SLC22A4

108. (reversible)
   docosenoylcarnitine [cytosol] + L-carnitine [mitochondria] => docosenoylcarnitine [mitochondria] + L-carnitine [cytosol]
   Genes: SLC25A20 or SLC25A29 or SLC22A4

109. HMR 2706
   docosenoylcarnitine [mitochondria] + L-carnitine [cytosol] => docosenoylcarnitine [cytosol] + L-carnitine [mitochondria]
   Genes: SLC25A20 or SLC25A29 or SLC22A4

110. (reversible)
   docosenoylcarnitine(11) [cytosol] + L-carnitine [mitochondria] => docosenoylcarnitine(11) [mitochondria] + L-carnitine [cytosol]
   Genes: SLC25A20 or SLC25A29 or SLC22A4

111. HMR 2709
   docosenoylcarnitine(11) [mitochondria] + L-carnitine [cytosol] => docosenoylcarnitine(11) [cytosol] + L-carnitine [mitochondria]
   Genes: SLC25A20 or SLC25A29 or SLC22A4

112. (reversible)
   L-carnitine [mitochondria] + octadecatrienoylcarnitine [cytosol] => L-carnitine [cytosol] + octadecatrienoylcarnitine [mitochondria]
   Genes: SLC25A20 or SLC25A29 or SLC22A4

113. HMR 2712
   L-carnitine [cytosol] + octadecatrienoylcarnitine [mitochondria] => L-carnitine [mitochondria] + octadecatrienoylcarnitine [cytosol]
   Genes: SLC25A20 or SLC25A29 or SLC22A4

114. (reversible)
   docosahexaenoylcarnitine [cytosol] + L-carnitine [mitochondria] => docosahexaenoylcarnitine [mitochondria] + L-carnitine [cytosol]
   Genes: SLC25A20 or SLC25A29 or SLC22A4

115. HMR 2731
   docosahexaenoylcarnitine [mitochondria] + L-carnitine [cytosol] => docosahexaenoylcarnitine [cytosol] + L-carnitine [mitochondria]
   Genes: SLC25A20 or SLC25A29 or SLC22A4

116. (reversible)
   L-carnitine [mitochondria] + linoleic-carnitine [cytosol] => L-carnitine [cytosol] + linoleic-carnitine [mitochondria]
   Genes: SLC25A20 or SLC25A29 or SLC22A4

117. HMR_2744
   L-carnitine [cytosol] + linoleic-carnitine [mitochondria] => L-carnitine [mitochondria] + linoleic-carnitine [cytosol]
   Genes: SLC25A20 or SLC25A29 or SLC22A4

118. (reversible)
   gamma-linolenoylcarnitine [cytosol] + L-carnitine [mitochondria] => gamma-linolenoylcarnitine [mitochondria] + L-carnitine [cytosol]
   Genes: SLC25A20 or SLC25A29 or SLC22A4

119. HMR_2748
   gamma-linolenoylcarnitine [mitochondria] + L-carnitine [cytosol] => gamma-linolenoylcarnitine [cytosol] + L-carnitine [mitochondria]
   Genes: SLC25A20 or SLC25A29 or SLC22A4

120. (reversible)
   eicosatrienoylcarnitine [cytosol] + L-carnitine [mitochondria] => eicosatrienoylcarnitine [mitochondria] + L-carnitine [cytosol]
   Genes: SLC25A20 or SLC25A29 or SLC22A4

121. HMR 2753
   eicosatrienoylcarnitine [mitochondria] + L-carnitine [cytosol] => eicosatrienoylcarnitine [cytosol] + L-carnitine [mitochondria]
   Genes: SLC25A20 or SLC25A29 or SLC22A4

122. (reversible)
   arachidonyl-carnitine [cytosol] + L-carnitine [mitochondria] => arachidonyl-carnitine [mitochondria] + L-carnitine [cytosol]
   Genes: SLC25A20 or SLC25A29 or SLC22A4

123. HMR 2757
   arachidonyl-carnitine [mitochondria] + L-carnitine [cytosol] => arachidonyl-carnitine [cytosol] + L-carnitine [mitochondria]
   Genes: SLC25A20 or SLC25A29 or SLC22A4

124. (reversible)
   L-carnitine [mitochondria] + ocosatetraenoylcarnitine [cytosol] => L-carnitine [cytosol] + ocosatetraenoylcarnitine [mitochondria]
   Genes: SLC25A20 or SLC25A29 or SLC22A4

125. HMR 2760
   L-carnitine [cytosol] + ocosatetraenoylcarnitine [mitochondria] => L-carnitine [mitochondria] + ocosatetraenoylcarnitine [cytosol]
   Genes: SLC25A20 or SLC25A29 or SLC22A4

126. (reversible)
   eicosadienoylcarnitine [cytosol] + L-carnitine [mitochondria] => eicosadienoylcarnitine [mitochondria] + L-carnitine [cytosol]
   Genes: SLC25A20 or SLC25A29 or SLC22A4

127. HMR 2769
   eicosadienoylcarnitine [mitochondria] + L-carnitine [cytosol] => eicosadienoylcarnitine [cytosol] + L-carnitine [mitochondria]
   Genes: SLC25A20 or SLC25A29 or SLC22A4

128. (arm)
   (9E)-tetradecenoyl-CoA + L-carnitine => pmet_HMR_2613  (mitochondria)
   Genes: CRAT or CPT2

129. (No1)
   7.215e-06 prot_P43155 [extracellular] + pmet_HMR_2613 [mitochondria] => CoA [mitochondria] + tetradecenoylcarnitine(5) [mitochondria]
   Genes: CRAT

130. (reversible) (arm)
   CoA + tetradecenoylcarnitine(5) => pmet_HMR_2613_REV  (mitochondria)
   Genes: CRAT or CPT2

131. (reversible) (No1)
   7.215e-06 prot_P43155 [extracellular] + pmet_HMR_2613_REV [mitochondria] => (9E)-tetradecenoyl-CoA [mitochondria] + L-carnitine [mitochondria]
   Genes: CRAT

132. (arm)
   (7Z)-tetradecenoyl-CoA + L-carnitine => pmet_HMR_2618  (mitochondria)
   Genes: CRAT or CPT2

133. (No1)
   7.215e-06 prot_P43155 [extracellular] + pmet_HMR_2618 [mitochondria] => CoA [mitochondria] + tetradecenoylcarnitine(7) [mitochondria]
   Genes: CRAT

134. (reversible) (arm)
   CoA + tetradecenoylcarnitine(7) => pmet_HMR_2618_REV  (mitochondria)
   Genes: CRAT or CPT2

135. (reversible) (No1)
   7.215e-06 prot_P43155 [extracellular] + pmet_HMR_2618_REV [mitochondria] => (7Z)-tetradecenoyl-CoA [mitochondria] + L-carnitine [mitochondria]
   Genes: CRAT

136. (arm)
   5-tetradecenoyl-CoA + L-carnitine => pmet_HMR_2622  (mitochondria)
   Genes: CRAT or CPT2

137. (No1)
   7.215e-06 prot_P43155 [extracellular] + pmet_HMR_2622 [mitochondria] => CoA [mitochondria] + tetradecenoylcarnitine(9) [mitochondria]
   Genes: CRAT

138. (reversible) (arm)
   CoA + tetradecenoylcarnitine(9) => pmet_HMR_2622_REV  (mitochondria)
   Genes: CRAT or CPT2

139. (reversible) (No1)
   7.215e-06 prot_P43155 [extracellular] + pmet_HMR_2622_REV [mitochondria] => 5-tetradecenoyl-CoA [mitochondria] + L-carnitine [mitochondria]
   Genes: CRAT

140. (arm)
   9-heptadecenoyl-CoA + L-carnitine => pmet_HMR_2653  (mitochondria)
   Genes: CRAT or CPT2

141. (No1)
   7.215e-06 prot_P43155 [extracellular] + pmet_HMR_2653 [mitochondria] => CoA [mitochondria] + heptadecenoylcarnitine(8) [mitochondria]
   Genes: CRAT

142. (reversible) (arm)
   CoA + heptadecenoylcarnitine(8) => pmet_HMR_2653_REV  (mitochondria)
   Genes: CRAT or CPT2

143. (reversible) (No1)
   7.215e-06 prot_P43155 [extracellular] + pmet_HMR_2653_REV [mitochondria] => 9-heptadecenoyl-CoA [mitochondria] + L-carnitine [mitochondria]
   Genes: CRAT

144. (arm)
   (13Z)-octadecenoyl-CoA + L-carnitine => pmet_HMR_2659  (mitochondria)
   Genes: CRAT or CPT2

145. (No1)
   7.215e-06 prot_P43155 [extracellular] + pmet_HMR_2659 [mitochondria] => CoA [mitochondria] + octadecenoylcarnitine(5) [mitochondria]
   Genes: CRAT

146. (reversible) (arm)
   CoA + octadecenoylcarnitine(5) => pmet_HMR_2659_REV  (mitochondria)
   Genes: CRAT or CPT2

147. (reversible) (No1)
   7.215e-06 prot_P43155 [extracellular] + pmet_HMR_2659_REV [mitochondria] => (13Z)-octadecenoyl-CoA [mitochondria] + L-carnitine [mitochondria]
   Genes: CRAT

148. (arm)
   (9E)-octadecenoyl-CoA + L-carnitine => pmet_HMR_2668  (mitochondria)
   Genes: CRAT or CPT2

149. (No1)
   7.215e-06 prot_P43155 [extracellular] + pmet_HMR_2668 [mitochondria] => (9E)-octadecenoylcarnitine [mitochondria] + CoA [mitochondria]
   Genes: CRAT

150. (reversible) (arm)
   (9E)-octadecenoylcarnitine + CoA => pmet_HMR_2668_REV  (mitochondria)
   Genes: CRAT or CPT2

151. (reversible) (No1)
   7.215e-06 prot_P43155 [extracellular] + pmet_HMR_2668_REV [mitochondria] => (9E)-octadecenoyl-CoA [mitochondria] + L-carnitine [mitochondria]
   Genes: CRAT

152. (arm)
   (7Z)-octadecenoyl-CoA + L-carnitine => pmet_HMR_2671  (mitochondria)
   Genes: CRAT or CPT2

153. (No1)
   7.215e-06 prot_P43155 [extracellular] + pmet_HMR_2671 [mitochondria] => CoA [mitochondria] + octadecenoylcarnitine(11) [mitochondria]
   Genes: CRAT

154. (reversible) (arm)
   CoA + octadecenoylcarnitine(11) => pmet_HMR_2671_REV  (mitochondria)
   Genes: CRAT or CPT2

155. (reversible) (No1)
   7.215e-06 prot_P43155 [extracellular] + pmet_HMR_2671_REV [mitochondria] => (7Z)-octadecenoyl-CoA [mitochondria] + L-carnitine [mitochondria]
   Genes: CRAT

156. (arm)
   (6Z,9Z)-octadecadienoyl-CoA + L-carnitine => pmet_HMR_2674  (mitochondria)
   Genes: CRAT or CPT2

157. (No1)
   7.215e-06 prot_P43155 [extracellular] + pmet_HMR_2674 [mitochondria] => (6Z,9Z)-octadecadienoylcarnitine [mitochondria] + CoA [mitochondria]
   Genes: CRAT

158. (reversible) (arm)
   (6Z,9Z)-octadecadienoylcarnitine + CoA => pmet_HMR_2674_REV  (mitochondria)
   Genes: CRAT or CPT2

159. (reversible) (No1)
   7.215e-06 prot_P43155 [extracellular] + pmet_HMR_2674_REV [mitochondria] => (6Z,9Z)-octadecadienoyl-CoA [mitochondria] + L-carnitine [mitochondria]
   Genes: CRAT

160. (arm)
   (13Z)-eicosenoyl-CoA + L-carnitine => pmet_HMR_2683  (mitochondria)
   Genes: CRAT or CPT2

161. (No1)
   7.215e-06 prot_P43155 [extracellular] + pmet_HMR_2683 [mitochondria] => CoA [mitochondria] + eicosenoylcarnitine(7) [mitochondria]
   Genes: CRAT

162. (reversible) (arm)
   CoA + eicosenoylcarnitine(7) => pmet_HMR_2683_REV  (mitochondria)
   Genes: CRAT or CPT2

163. (reversible) (No1)
   7.215e-06 prot_P43155 [extracellular] + pmet_HMR_2683_REV [mitochondria] => (13Z)-eicosenoyl-CoA [mitochondria] + L-carnitine [mitochondria]
   Genes: CRAT

164. (arm)
   (11Z)-eicosenoyl-CoA + L-carnitine => pmet_HMR_2686  (mitochondria)
   Genes: CRAT or CPT2

165. (No1)
   7.215e-06 prot_P43155 [extracellular] + pmet_HMR_2686 [mitochondria] => CoA [mitochondria] + eicosenoylcarnitine(9) [mitochondria]
   Genes: CRAT

166. (reversible) (arm)
   CoA + eicosenoylcarnitine(9) => pmet_HMR_2686_REV  (mitochondria)
   Genes: CRAT or CPT2

167. (reversible) (No1)
   7.215e-06 prot_P43155 [extracellular] + pmet_HMR_2686_REV [mitochondria] => (11Z)-eicosenoyl-CoA [mitochondria] + L-carnitine [mitochondria]
   Genes: CRAT

168. (arm)
   9-eicosenoyl-CoA + L-carnitine => pmet_HMR_2689  (mitochondria)
   Genes: CRAT or CPT2

169. (No1)
   7.215e-06 prot_P43155 [extracellular] + pmet_HMR_2689 [mitochondria] => CoA [mitochondria] + eicosenoylcarnitine(11) [mitochondria]
   Genes: CRAT

170. (reversible) (arm)
   CoA + eicosenoylcarnitine(11) => pmet_HMR_2689_REV  (mitochondria)
   Genes: CRAT or CPT2

171. (reversible) (No1)
   7.215e-06 prot_P43155 [extracellular] + pmet_HMR_2689_REV [mitochondria] => 9-eicosenoyl-CoA [mitochondria] + L-carnitine [mitochondria]
   Genes: CRAT

172. (arm)
   (8Z,11Z)-eicosadienoyl-CoA + L-carnitine => pmet_HMR_2692  (mitochondria)
   Genes: CRAT or CPT2

173. (No1)
   7.215e-06 prot_P43155 [extracellular] + pmet_HMR_2692 [mitochondria] => (8Z,11Z)-eicosadienoylcarnitine [mitochondria] + CoA [mitochondria]
   Genes: CRAT

174. (reversible) (arm)
   (8Z,11Z)-eicosadienoylcarnitine + CoA => pmet_HMR_2692_REV  (mitochondria)
   Genes: CRAT or CPT2

175. (reversible) (No1)
   7.215e-06 prot_P43155 [extracellular] + pmet_HMR_2692_REV [mitochondria] => (8Z,11Z)-eicosadienoyl-CoA [mitochondria] + L-carnitine [mitochondria]
   Genes: CRAT

176. (arm)
   (5Z,8Z,11Z)-eicosatrienoyl-CoA + L-carnitine => pmet_HMR_2697  (mitochondria)
   Genes: CRAT or CPT2

177. (No1)
   7.215e-06 prot_P43155 [extracellular] + pmet_HMR_2697 [mitochondria] => (5Z,8Z,11Z)-eicosatrienoylcarnitine [mitochondria] + CoA [mitochondria]
   Genes: CRAT

178. (reversible) (arm)
   (5Z,8Z,11Z)-eicosatrienoylcarnitine + CoA => pmet_HMR_2697_REV  (mitochondria)
   Genes: CRAT or CPT2

179. (reversible) (No1)
   7.215e-06 prot_P43155 [extracellular] + pmet_HMR_2697_REV [mitochondria] => (5Z,8Z,11Z)-eicosatrienoyl-CoA [mitochondria] + L-carnitine [mitochondria]
   Genes: CRAT

180. (arm)
   (13Z)-docosenoyl-CoA + L-carnitine => pmet_HMR_2707  (mitochondria)
   Genes: CRAT or CPT2

181. (No1)
   7.215e-06 prot_P43155 [extracellular] + pmet_HMR_2707 [mitochondria] => CoA [mitochondria] + docosenoylcarnitine [mitochondria]
   Genes: CRAT

182. (reversible) (arm)
   CoA + docosenoylcarnitine => pmet_HMR_2707_REV  (mitochondria)
   Genes: CRAT or CPT2

183. (reversible) (No1)
   7.215e-06 prot_P43155 [extracellular] + pmet_HMR_2707_REV [mitochondria] => (13Z)-docosenoyl-CoA [mitochondria] + L-carnitine [mitochondria]
   Genes: CRAT

184. (arm)
   (11Z)-docosenoyl-CoA + L-carnitine => pmet_HMR_2710  (mitochondria)
   Genes: CRAT or CPT2

185. (No1)
   7.215e-06 prot_P43155 [extracellular] + pmet_HMR_2710 [mitochondria] => CoA [mitochondria] + docosenoylcarnitine(11) [mitochondria]
   Genes: CRAT

186. (reversible) (arm)
   CoA + docosenoylcarnitine(11) => pmet_HMR_2710_REV  (mitochondria)
   Genes: CRAT or CPT2

187. (reversible) (No1)
   7.215e-06 prot_P43155 [extracellular] + pmet_HMR_2710_REV [mitochondria] => (11Z)-docosenoyl-CoA [mitochondria] + L-carnitine [mitochondria]
   Genes: CRAT

188. (arm)
   (6Z,9Z,12Z,15Z)-octadecatetraenoyl-CoA + L-carnitine => pmet_HMR_2716  (mitochondria)
   Genes: CRAT or CPT2

189. (No1)
   7.215e-06 prot_P43155 [extracellular] + pmet_HMR_2716 [mitochondria] => (6Z,9Z,12Z,15Z)-octadecatetraenoylcarnitine [mitochondria] + CoA [mitochondria]
   Genes: CRAT

190. (reversible) (arm)
   (6Z,9Z,12Z,15Z)-octadecatetraenoylcarnitine + CoA => pmet_HMR_2716_REV  (mitochondria)
   Genes: CRAT or CPT2

191. (reversible) (No1)
   7.215e-06 prot_P43155 [extracellular] + pmet_HMR_2716_REV [mitochondria] => (6Z,9Z,12Z,15Z)-octadecatetraenoyl-CoA [mitochondria] + L-carnitine [mitochondria]
   Genes: CRAT

192. (arm)
   (8Z,11Z,14Z,17Z)-eicosatetraenoyl-CoA + L-carnitine => pmet_HMR_2719  (mitochondria)
   Genes: CRAT or CPT2

193. (No1)
   7.215e-06 prot_P43155 [extracellular] + pmet_HMR_2719 [mitochondria] => (8Z,11Z,14Z,17Z)-eicosatetraenoylcarnitine [mitochondria] + CoA [mitochondria]
   Genes: CRAT

194. (reversible) (arm)
   (8Z,11Z,14Z,17Z)-eicosatetraenoylcarnitine + CoA => pmet_HMR_2719_REV  (mitochondria)
   Genes: CRAT or CPT2

195. (reversible) (No1)
   7.215e-06 prot_P43155 [extracellular] + pmet_HMR_2719_REV [mitochondria] => (8Z,11Z,14Z,17Z)-eicosatetraenoyl-CoA [mitochondria] + L-carnitine [mitochondria]
   Genes: CRAT

196. (arm)
   (5Z,8Z,11Z,14Z,17Z)-eicosapentaenoyl-CoA + L-carnitine => pmet_HMR_2724  (mitochondria)
   Genes: CRAT or CPT2

197. (No1)
   7.215e-06 prot_P43155 [extracellular] + pmet_HMR_2724 [mitochondria] => (5Z,8Z,11Z,14Z,17Z)-eicosapentaenoylcarnitine [mitochondria] + CoA [mitochondria]
   Genes: CRAT

198. (reversible) (arm)
   (5Z,8Z,11Z,14Z,17Z)-eicosapentaenoylcarnitine + CoA => pmet_HMR_2724_REV  (mitochondria)
   Genes: CRAT or CPT2

199. (reversible) (No1)
   7.215e-06 prot_P43155 [extracellular] + pmet_HMR_2724_REV [mitochondria] => (5Z,8Z,11Z,14Z,17Z)-eicosapentaenoyl-CoA [mitochondria] + L-carnitine [mitochondria]
   Genes: CRAT

200. (arm)
   (7Z,10Z,13Z,16Z,19Z)-docosapentaenoyl-CoA + L-carnitine => pmet_HMR_2729  (mitochondria)
   Genes: CRAT or CPT2

201. (No1)
   7.215e-06 prot_P43155 [extracellular] + pmet_HMR_2729 [mitochondria] => (7Z,10Z,13Z,16Z,19Z)-docosapentaenoylcarnitine [mitochondria] + CoA [mitochondria]
   Genes: CRAT

202. (reversible) (arm)
   (7Z,10Z,13Z,16Z,19Z)-docosapentaenoylcarnitine + CoA => pmet_HMR_2729_REV  (mitochondria)
   Genes: CRAT or CPT2

203. (reversible) (No1)
   7.215e-06 prot_P43155 [extracellular] + pmet_HMR_2729_REV [mitochondria] => (7Z,10Z,13Z,16Z,19Z)-docosapentaenoyl-CoA [mitochondria] + L-carnitine [mitochondria]
   Genes: CRAT

204. (arm)
   (4Z,7Z,10Z,13Z,16Z,19Z)-docosahexaenoyl-CoA + L-carnitine => pmet_HMR_2732  (mitochondria)
   Genes: CRAT or CPT2

205. (No1)
   7.215e-06 prot_P43155 [extracellular] + pmet_HMR_2732 [mitochondria] => CoA [mitochondria] + docosahexaenoylcarnitine [mitochondria]
   Genes: CRAT

Subsystem: Carnitine shuttle (mitochondrial)